# D-Amino acid metabolism - Prochlorococcus marinus subsp. pastoris CCMP1986
KEGG pathway pmm00470
Organism: Prochlorococcus marinus subsp. pastoris CCMP1986 (Prokaryotes > Bacteria > Cyanobacteriota > Prochlorococcus)
Projected from a reference pathway through KEGG orthologs, so not all of it need apply to this organism.
Class: Metabolism > Metabolism of other amino acids

[Reactions]
- L-Alanine <=> D-Alanine (R00401, EC 5.1.1.1). Catalysed by alanine racemase: alr (PMM1527).
- D-Alanine => D-Alanyl-D-alanine. ATP + 2 D-Alanine <=> ADP + Orthophosphate + D-Alanyl-D-alanine (R01150, EC 6.3.2.4). Catalysed by D-alanine-D-alanine ligase: ddlA (PMM1306).
- D-Glutamine => D-Glutamate. D-Glutamine + H2O <=> D-Glutamate + Ammonia (R01579, EC 3.5.1.2). Catalysed by phosphoribosylformylglycinamidine synthase subunit PurQ / glutaminase: purQ_(purL (PMM0780).
- D-Glutamate => UDP-N-acetylmuramoyl-L-alanyl-D-glutamate. ATP + UDP-N-acetylmuramoyl-L-alanine + D-Glutamate <=> ADP + Orthophosphate + UDP-N-acetylmuramoyl-L-alanyl-D-glutamate (R02783, EC 6.3.2.9). Catalysed by UDP-N-acetylmuramoylalanine--D-glutamate ligase: murD (PMM1364).
- L-Glutamate <=> D-Glutamate (R00260, EC 5.1.1.3). Catalysed by glutamate racemase: murI (PMM0617).
- LL-2,6-Diaminoheptanedioate <=> meso-2,6-Diaminoheptanedioate (R02735, EC 5.1.1.7). Catalysed by diaminopimelate epimerase: dapF (PMM0888).
- meso-2,6-Diaminoheptanedioate => L-Lysine. meso-2,6-Diaminoheptanedioate <=> L-Lysine + CO2 (R00451, EC 4.1.1.20). Catalysed by diaminopimelate decarboxylase: lysA (PMM1090).
